One subsystem of 1122984.13 (emmamglass/PATHGENN), a genome-scale metabolic model of Prevotella intermedia ATCC 25611 = DSM 20706: 3 reactions and 3 genes.
The model file names no subsystems; reactions are grouped by the subsystem or pathway that their identifiers have in BiGG, VMH, KEGG or MetaCyc, so a group may be only a fragment of its pathway.
Gene identifiers with a prefix, such as pit:PIN17_A0314, appear to be sequence matches in KEGG and can belong to other species.

- ATP + L-Alanine + UDP-MurNAc -> ADP + Phosphate + H+ + UDP-N-acetylmuramoyl-L-alanine in the cytosol. UDP-N-acetylmuramate:L-alanine ligase (ADP-forming) (EC 6.3.2.8), encoded by pit:PIN17_A0314.
- UDP-N-acetylmuramoyl-L-alanine + D-Glutamate + ATP -> UDP-N-acetylmuramoyl-L-alanyl-D-glutamate + ADP + Phosphate + H+ in the cytosol. UDP-N-acetylmuramoyl-L-alanine:D-glutamate ligase(ADP-forming) (EC 6.3.2.9), encoded by pit:PIN17_A0317.
- L-Glutamate <-> D-Glutamate in the cytosol. Glutamate Racemase (EC 5.1.1.3), encoded by pit:PIN17_A0678.

Subsystem: D-Glutamine and D-glutamate metabolism